A KEGG organism pathway
Organism: Aneurinibacillus sp. Ricciae_BoGa-3 (Prokaryotes > Bacteria > Bacilli > Aneurinibacillus)
Derived from the reference map by orthology, which does not show that the pathway is active here.
Only part of this genome's gene assignments is listed here.

Reactions
* Formamide => Ammonia. Formamide + H2O <=> Formate + Ammonia (R00524, EC 3.5.1.49). Catalysed by formamidase: PP175_04445.

The pathway described above: Cyanoamino acid metabolism - Aneurinibacillus sp. Ricciae_BoGa-3
KEGG pathway aneu00460
Class: Metabolism > Metabolism of other amino acids
